Pentose and glucuronate interconversions in an organism or community that the file does not name
Subsystem of MegaModel for ASV00125 from 3 GCFs (ModelSEED/ProjectNotebooks), a genome-scale metabolic model of an organism or community that the file does not name. It holds 3 reactions and 2 genes.
The model file names no subsystems; reactions are grouped by the subsystem or pathway that their identifiers have in BiGG, VMH, KEGG or MetaCyc, so a group may be only a fragment of its pathway.

reaction | equation | compartment | EC | gene rule | PMID
3-Dehydro-L-gulonate:NAD+ 2-oxidoreductase | 3-dehydro-L-gulonate + NADP+ <-> (4R,5S)-4,5,6-trihydroxy-2,3-dioxohexanoate + H+ + NADPH | cytosol | 1.1.1.130 | HMPREF1032_RS17485 | -
Rhamnulokinase | L-xylulose + ATP <-> L-Xylulose 1-phosphate + ADP + H+ | cytosol | 2.7.1.5 | TQ39_RS01240 | -
UDPglucoseNAD+ oxidoreductase | H2O + 2 NAD+ + UDPglucose <-> 3 H+ + 2 NADH + UDP-D-glucuronate | cytosol | 1.1.1.22 | - | -